Thiamine metabolism in Limosilactobacillus reuteri CF48-3A
Subsystem of Lactobacillus reuteri CF48-3A (Tjmoutinho/Lactobacillus), a genome-scale metabolic model of Limosilactobacillus reuteri CF48-3A. It holds 6 reactions and 5 genes.
The model file names no subsystems; reactions are grouped by the subsystem or pathway that their identifiers have in BiGG, VMH, KEGG or MetaCyc, so a group may be only a fragment of its pathway.

1. ATP:thiamine diphosphotransferase, EC 2.7.6.2
   ATP + Thiamin ⇌ AMP + TPP + H+  (cytosol)
   Genes: 525341_._3_._peg_._1664

2. ATP:thiamin-phosphate phosphotransferase, EC 2.7.4.16
   ATP + H+ + Thiamine phosphate ⇌ ADP + TPP  (cytosol)
   Genes: 525341_._3_._peg_._1327

3. Thiamin hydrolase, EC 3.5.99.2
   H2O + Thiamin → H+ + Toxopyrimidine + 4-Methyl-5--2-hydroxyethyl-thiazole  (cytosol)
   Genes: 525341_._3_._peg_._1764

4. ATP:4-amino-5-hydroxymethyl-2-methylpyrimidine 5-phosphotransferase, EC 2.7.1.49
   ATP + Toxopyrimidine ⇌ ADP + H+ + 4-Amino-5-phosphomethyl-2-methylpyrimidine  (cytosol)
   Genes: 525341_._3_._peg_._784

5. ATP:4-amino-2-methyl-5-phosphomethylpyrimidine phosphotransferase, EC 2.7.4.7
   ATP + H+ + 4-Amino-5-phosphomethyl-2-methylpyrimidine ⇌ ADP + 4-Amino-2-methyl-5-diphosphomethylpyrimidine  (cytosol)
   Genes: 525341_._3_._peg_._784

6. 1-Deoxy-D-xylulose-5-phosphate pyruvate-lyase (carboxylating), EC 2.2.1.7
   Pyruvate + H+ + Glyceraldehyde3-phosphate → CO2 + 1-deoxy-D-xylulose5-phosphate  (cytosol)
   Genes: 525341_._3_._peg_._1280